De Novo Triacylglycerol Biosynthesis TG(18:2(9Z,12Z)/15:0/20:3(8Z,11Z,14Z)) (SMP0033227, PW034129)

Organism: Homo sapiens
Category: Metabolite Pathway / Metabolic

Summary
A triglyceride (TG, triacylglycerol, TAG, or triacylglyceride) is an ester derived from glycerol and three fatty acids. Triglycerides are the main constituents of body fat in humans and other animals, as well as vegetable fat. They are also present in the blood to enable the bidirectional transference of adipose fat and blood glucose from the liver, and are a major component of human skin oils. (Wikipedia) De novo biosynthesis of triglycerides is also known as the phosphatidic acid pathway, and it is mainly associated with the liver and adipose tissue. All membrane-localized enzymes are coloured dark green in the image. First, dihydroxyacetone phosphate (or glycerone phosphate) from glycolysis is used by the cytosolic enzyme glycerol-3-phosphate dehydrogenase [NAD(+)] to synthesize sn-glycerol 3-phosphate. Second, the mitochondrial outer membrane enzyme glycerol-3-phosphate acyltransferase esterifies an acyl-group to the sn-1 position of sn-glycerol 3-phosphate to form 1-acyl-sn-glycerol 3-phosphate (lysophosphatidic acid or LPA). The next three steps are localized to the endoplasmic reticulum membrane. The enzyme 1-acyl-sn-glycerol-3-phosphate acyltransferase converts LPA into phosphatidic acid (1,2-diacyl-sn-glycerol 3-phosphate) by esterifying an acyl-group to the sn-2 position of the glycerol backbone. Next, magnesium-dependent phosphatidate phosphatase catalyzes the conversion of phosphatidic acid into diacylglycerol. Last, the enzyme diacylglycerol O-acyltransferase synthesizes triacylglycerol from diacylglycerol and a fatty acyl-CoA.

Reactions and transport
1. NADH + Dihydroxyacetone phosphate + Hydrogen Ion => NAD + Glycerol 3-phosphate; enzyme: Glycerol-3-phosphate dehydrogenase [NAD(+)], cytoplasmic (GPD1)
2. Linoleoyl-CoA + Glycerol 3-phosphate => Coenzyme A + LPA(18:2(9Z,12Z)/0:0); enzyme: Glycerol-3-phosphate acyltransferase 1, mitochondrial (GPAM)
3. LPA(18:2(9Z,12Z)/0:0) + Pentadecanoyl-CoA => Coenzyme A + PA(18:2(9Z,12Z)/15:0); enzyme: 1-acyl-sn-glycerol-3-phosphate acyltransferase alpha (AGPAT1)
4. Water + PA(18:2(9Z,12Z)/15:0) => DG(18:2(9Z,12Z)/15:0/0:0) + Phosphate; enzyme: Phosphatidate phosphatase LPIN1 (LPIN1)
5. Dihomo-gamma-Linolenoyl-CoA + DG(18:2(9Z,12Z)/15:0/0:0) => Coenzyme A + TG(18:2(9Z,12Z)/15:0/20:3(8Z,11Z,14Z)); enzyme: Diacylglycerol O-acyltransferase 1 (DGAT1)

Linked pathways
Glycolysis via Dihydroxyacetone phosphate

Proteins
Glycerol-3-phosphate acyltransferase 1, mitochondrial (GPAM, Q9HCL2); Glycerol-3-phosphate dehydrogenase [NAD(+)], cytoplasmic (GPD1, P21695); 1-acyl-sn-glycerol-3-phosphate acyltransferase alpha (AGPAT1, Q99943); Diacylglycerol O-acyltransferase 1 (DGAT1, O75907); Phosphatidate phosphatase LPIN1 (LPIN1, Q14693)

Metabolites
Coenzyme A; DG(18:2(9Z,12Z)/15:0/0:0); Dihomo-gamma-Linolenoyl-CoA; Dihydroxyacetone phosphate; Glycerol 3-phosphate; Hydrogen Ion; LPA(18:2(9Z,12Z)/0:0); Linoleoyl-CoA; NAD; NADH; PA(18:2(9Z,12Z)/15:0); Pentadecanoyl-CoA; Phosphate; TG(18:2(9Z,12Z)/15:0/20:3(8Z,11Z,14Z)); Water

References
PMID 18238778, PMID 21873652, PMID 16214399, PMID 8944226, PMID 24549054, PMID 7772607, PMID 14702039, PMID 17974005